Path2Models BMID000000140355: Biosynthesis of siderophore group nonribosomal peptides
Organism: Escherichia coli (strain SMS-3-5 / SECEC)
3 reactions and 11 genes.
The model assigns no subsystems; reactions are grouped by the KEGG pathway of their KEGG reaction, so a group may be only a fragment of its pathway. Arrows are two-way because the pipeline did not curate directions.

reaction | equation | compartment | EC | gene rule | PMID
chorismate hydroxymutase | chorismate(2-) ⇌ isochorismate(2-) | intracellular | 5.4.4.2, 5.4.99.6 | EcSMS35_0613 or EcSMS35_2420 or MetaCyc_GHHB_611_MONOMER or MetaCyc_GHHB_2418_MONOMER | -
Isochorismate pyruvate-hydrolase | H2O + isochorismate(2-) ⇌ 2,3-dihydroxy-2,3-dihydrobenzoate + pyruvate | intracellular | 3.3.2.1 | EcSMS35_0615 or MetaCyc_GHHB_2112_MONOMER or MetaCyc_GHHB_2221_MONOMER or MetaCyc_GHHB_4198_MONOMER or MetaCyc_GHHB_613_MONOMER | -
2,3-dihydro-2,3-dihydroxybenzoate:NAD+ oxidoreductase | H(+) + NADH(2-) + 2,3-dihydroxybenzoate ⇌ 2,3-dihydroxy-2,3-dihydrobenzoate + NAD(+) | intracellular | 1.3.1.28 | EcSMS35_0616 or MetaCyc_GHHB_614_MONOMER | -